One subsystem of AGORA2 Salmonella enterica subsp salamae str 3588 07, a genome-scale metabolic model of Salmonella enterica subsp salamae str 3588 07, version 2.01: 19 reactions and 32 genes.

- N-acetyl-D-glucosamine + ATP → N-acetyl-D-glucosamine 6-phosphate(2-) + ADP + H+ in the cytosol. N-Acetylglucosamine Kinase (EC 2.7.1.59), no gene assigned. Rhea 17420; KEGG R01201; MetaNetX MNXR95249.
- N-acetyl-D-glucosamine 6-phosphate(2-) ⇌ N-Acetyl-D-glucosamine 1-phosphate in the cytosol. Phosphoacetylglucosamine Mutase (EC 5.4.2.3), encoded by SASAL_RS07840 or WP_000816451.1. MetaNetX MNXR95250.
- N-Acetyl-D-glucosamine 1-phosphate + H+ + UTP → Diphosphate + UDP-N-acetyl-alpha-D-glucosamine(2-) in the cytosol. UDP-N-Acetylglucosamine Diphosphorylase (EC 2.7.7.23), encoded by 1078775.3.2278_5_4.peg. MetaNetX MNXR105033.
- UDP-N-acetyl-alpha-D-glucosamine(2-) ⇌ UDP-N-acetyl-D-mannosamine in the cytosol. UDP-N-acetylglucosamine 2-epimerase (EC 5.1.3.14), encoded by SASAL_RS11275. MetaNetX MNXR55976.
- H2O + 2 NAD+ + UDP-N-acetyl-D-mannosamine → 3 H+ + 2 NADH + UDP-N-acetyl-D-mannosaminouronate in the cytosol. UDP-N-acetyl-D-mannosamine oxidoreductase (EC 1.1.1.336), encoded by SASAL_RS11270 or WP_000011245.1. MetaNetX MNXR55975.
- H2O + UDP-N-acetyl-alpha-D-glucosamine(2-) ⇌ N-acetyl-D-mannosamine + H+ + UDP in the cytosol. UDP-N-acetyl-D-glucosamine 2-epimerase (Hydrolysis) (EC 3.2.1.183, 5.1.3.14, 5.1.3.7), encoded by SASAL_RS11275. KEGG R00414; MetaNetX MNXR105025.
- N-acetyl-D-mannosamine + ATP → N-acetyl-D-mannosamine 6-phosphate(2-) + ADP + H+ in the cytosol. N-Acetyl-D-Mannosamine Kinase (EC 2.7.1.60), encoded by WP_000208965.1 or SASAL_RS14075. Rhea 25256; KEGG R02705; MetaNetX MNXR95805.
- N-acetyl-D-mannosamine 6-phosphate(2-) ⇌ N-acetyl-D-glucosamine 6-phosphate(2-) in the cytosol. N-acetylmannosamine 6-phosphate epimerase (EC 5.1.3.9), encoded by WP_000054443.1 or SASAL_RS14070. MetaNetX MNXR81674.
- N-acetyl-D-glucosamine 6-phosphate(2-) + H2O → Acetate + D-Glucosamine 6-phosphate in the cytosol. N-Acetylglucosamine-6-Phosphate Deacetylase (EC 3.5.1.25), encoded by WP_000271197.1 or SASAL_RS03990. Rhea 22939; KEGG R02059; MetaNetX MNXR95528.
- D-Glucosamine 6-phosphate + H2O → D-Fructose 6-phosphate + Ammonium in the cytosol. Glucosamine-6-Phosphate Deaminase (EC 3.5.99.6), encoded by SASAL_RS03985 or WP_001237059.1. Rhea 12175; KEGG R00765; MetaNetX MNXR99905.
- D-Fructose 6-phosphate + L-glutamine → D-Glucosamine 6-phosphate + L-glutamate in the cytosol. Glutamine-Fructose-6-Phosphate Transaminase (EC 2.6.1.16), encoded by 1078775.3.1559.peg or 1078775.3.2280.peg or 1078775.3.838.peg. MetaNetX MNXR100107.
- N-acetyl-D-mannosamine + phosphate ⇌ N-acetyl-D-mannosamine 6-phosphate(2-) + H2O in the cytosol. N-Acetyl-D-mannosamine 6-phosphate hydrolase, encoded by WP_000830102.1.
- UDP-N-acetyl-alpha-D-glucosamine(2-) ⇌ UDP-N-acetyl-D-galactosamine(2-) in the cytosol. UDP-N-Acetylglucosamine 4-Epimerase (EC 5.1.3.7), encoded by (WP_024137005.1 or SASAL_RS03515) or (SASAL_RS20165 or SASAL_RS20175 or WP_000960658.1 or SASAL_RS03515 or WP_001265457.1). MetaNetX MNXR55978.
- (R)-3-Hydroxytetradecanoyl-[acyl-carrier protein] + UDP-N-acetyl-alpha-D-glucosamine(2-) ⇌ acyl carrier protein + UDP-3-O-(3-hydroxytetradecanoyl)-N-acetylglucosamine in the cytosol. UDP-N-acetylglucosamine acyltransferase (EC 2.3.1.129), encoded by SASAL_RS06570 or WP_000565953.1. MetaNetX MNXR38095.
- Phosphoenolpyruvate + UDP-N-acetyl-alpha-D-glucosamine(2-) ⇌ phosphate + UDP-N-acetyl-3-O-(1-carboxyvinyl)-D-glucosamine in the cytosol. UDP-N-acetylglucosamine 1-carboxyvinyltransferase (EC 2.5.1.7), encoded by WP_000357285.1 or SASAL_RS14270. MetaNetX MNXR55980.
- N-acetylneuraminate → N-acetyl-D-mannosamine + Pyruvate in the cytosol. N-Acetylneuraminate lyase (EC 4.1.3.3), encoded by (WP_001029669.1 or SASAL_RS14060) or (SASAL_RS14060 or WP_001029669.1). Rhea 23299; KEGG R01811; MetaNetX MNXR95296.
- CDPglucose → CDP-4-dehydro-6-deoxy-D-glucose + H2O in the cytosol. CDPglucose 4,6-hydro-lyase (EC 4.2.1.45), encoded by WP_000545190.1 or SASAL_RS03425. MetaNetX MNXR15051.
- UDP-glucosamine ⇌ UDP-galactosamine in the cytosol. UDPglucosamine 4-epimerase, encoded by WP_001265457.1 or WP_000960658.1 or SASAL_RS03515 or SASAL_RS20175 or SASAL_RS20165.
- ATP + D-Glucosamine → ADP + D-Glucosamine 6-phosphate + H+ in the cytosol. Hexokinase (D-Glucosamine:ATP) (EC 2.7.1.1, 2.7.1.8), no gene assigned. Rhea 10951; KEGG R01961; MetaNetX MNXR100613.

Genes: SASAL_RS07840, WP_000816451.1, WP_001029669.1, SASAL_RS14060, WP_000271197.1, SASAL_RS03990, WP_000054443.1, SASAL_RS14070, WP_000208965.1, SASAL_RS14075, WP_000830102.1, WP_000545190.1, SASAL_RS03425, WP_001265457.1, WP_000960658.1, SASAL_RS03515, SASAL_RS20175, SASAL_RS20165, SASAL_RS03985, WP_001237059.1, 1078775.3.1559.peg, 1078775.3.2280.peg, 1078775.3.838.peg, SASAL_RS11270, WP_000011245.1, SASAL_RS11275, WP_024137005.1, SASAL_RS06570, WP_000565953.1, WP_000357285.1, SASAL_RS14270, 1078775.3.2278_5_4.peg

Subsystem: Aminosugar metabolism